1,3-propanediol biosynthesis (engineered) in an organism or community that the file does not name
Subsystem of MGYG000320354.gff (ParkinsonLab/ChickenGIT_modeling), a genome-scale metabolic model of an organism or community that the file does not name. It holds 4 reactions and 1 gene.
The model file names no subsystems; reactions are grouped by the subsystem or pathway that their identifiers have in BiGG, VMH, KEGG or MetaCyc, so a group may be only a fragment of its pathway.

- D-fructose-1,6-bisphosphate ⇌ Glyceraldehyde3-phosphate + Glycerone-phosphate in the cytosol. D-fructose-1,6-bisphosphate D-glyceraldehyde-3-phosphate-lyase (glycerone-phosphate-forming) (EC 4.1.2.13, 4.1.2.7), encoded by MGYG000320354_2_105397_104495. KEGG R01068; MetaNetX MNXR99459.
- Sedoheptulose 1,7-bisphosphate ⇌ Glycerone-phosphate + D-Erythrose4-phosphate in the cytosol. Sedoheptulose 1,7-bisphosphate D-glyceraldehyde-3-phosphate-lyase (EC 4.1.2.13, 4.1.2.7), encoded by MGYG000320354_2_105397_104495. KEGG R01829; MetaNetX MNXR99461.
- D-fructose-1-phosphate ⇌ Glycerone-phosphate + D-Glyceraldehyde in the cytosol. D-Fructose 1-phosphate D-glyceraldehyde-3-phosphate-lyase (EC 4.1.2.13, 4.1.2.7), encoded by MGYG000320354_2_105397_104495. KEGG R02568; MetaNetX MNXR99460.
- 1,6-di-O-phosphonato-beta-D-fructofuranose ⇌ Glyceraldehyde3-phosphate + Glycerone-phosphate in the cytosol. beta-D-fructose-1,6-bisphosphate D-glyceraldehyde-3-phosphate-lyase (glycerone-phosphate-forming) (EC 4.1.2.13, 4.1.2.7), encoded by MGYG000320354_2_105397_104495.